Cardiolipin Biosynthesis CL(14:0/15:0/16:0/a-25:0) (SMP0627217)

Organism: Rattus norvegicus
Category: Metabolite Pathway / Metabolic
Propagated by homology from SMP0199374

Description
Cardiolipin (CL) is an important component of the inner mitochondrial membrane where it constitutes about 20% of the total lipid composition. It is essential for the optimal function of numerous enzymes that are involved in mitochondrial energy metabolism (Wikipedia). Cardiolipin biosynthesis occurs mainly in the mitochondria, but there also exists an alternative synthesis route for CDP-diacylglycerol that takes place in the endoplasmic reticulum. This second route may supplement this pathway. All membrane-localized enzymes are coloured dark green in the image. First, dihydroxyacetone phosphate (or glycerone phosphate) from glycolysis is used by the cytosolic enzyme glycerol-3-phosphate dehydrogenase [NAD(+)] to synthesize sn-glycerol 3-phosphate. Second, the mitochondrial outer membrane enzyme glycerol-3-phosphate acyltransferase esterifies an acyl-group to the sn-1 position of sn-glycerol 3-phosphate to form 1-acyl-sn-glycerol 3-phosphate (lysophosphatidic acid or LPA). Third, the enzyme 1-acyl-sn-glycerol-3-phosphate acyltransferase converts LPA into phosphatidic acid (PA or 1,2-diacyl-sn-glycerol 3-phosphate) by esterifying an acyl-group to the sn-2 position of the glycerol backbone. PA is then transferred to the inner mitochondrial membrane to continue cardiolipin synthesis. Fourth, magnesium-dependent phosphatidate cytidylyltransferase catalyzes the conversion of PA into CDP-diacylglycerol. Fifth, CDP-diacylglycerol--glycerol-3-phosphate 3-phosphatidyltransferase synthesizes phosphatidylglycerophosphate (PGP). Sixth, phosphatidylglycerophosphatase and protein-tyrosine phosphatase dephosphorylates PGP to form phosphatidylglycerol (PG). Last, cardiolipin synthase catalyzes the synthesis of cardiolipin by transferring a phosphatidyl group from a second CDP-diacylglycerol to PG. It requires a divalent metal cation cofactor.

References
PMID 15057822, PMID 22673903, PMID 15489334, PMID 15632090